One subsystem of bin1 (pavan-kumar-s/community_modelling), a genome-scale metabolic model of an organism or community that the file does not name: 23 reactions and 1 gene.

1. S-(2,2-dichloro-1-hydroxy)ethyl-glutathione 2,2-dichloroacetaldehyde-lyase (glutathione-forming), EC 2.5.1.18
   S-(2,2-Dichloro-1-hydroxy)ethyl glutathione -> GSH + 2,2-Dichloroacetaldehyde  (cytosol)
   Genes: NODE_1_1343020_1343622

2. (1R)-hydroxy-(2R)-glutathionyl-1,2-dihydronaphthalene glutathione-lyase (epoxide-forming), EC 2.5.1.18
   GSH + (1R,2S)-Naphthalene epoxide <-> (1R)-Hydroxy-(2R)-glutathionyl-1,2-dihydronaphthalene  (cytosol)
   Genes: NODE_1_1343020_1343622

3. (1R)-glutathionyl-(2R)-hydroxy-1,2-dihydronaphthalene glutathione-lyase (epoxide-forming), EC 2.5.1.18
   GSH + (1S,2R)-Naphthalene epoxide <-> (1R)-Glutathionyl-(2R)-hydroxy-1,2-dihydronaphthalene  (cytosol)
   Genes: NODE_1_1343020_1343622

4. (1S)-hydroxy-(2S)-glutathionyl-1,2-dihydronaphthalene glutathione-lyase (epoxide-forming), EC 2.5.1.18
   GSH + (1S,2R)-Naphthalene epoxide <-> (1S)-Hydroxy-(2S)-glutathionyl-1,2-dihydronaphthalene  (cytosol)
   Genes: NODE_1_1343020_1343622

5. 1-nitro-7-hydroxy-8-glutathionyl-7,8-dihydronaphthalene glutathione-lyase (epoxide-forming), EC 2.5.1.18
   GSH + 1-Nitronaphthalene-7,8-oxide <-> 1-Nitro-7-hydroxy-8-glutathionyl-7,8-dihydronaphthalene  (cytosol)
   Genes: NODE_1_1343020_1343622

6. 1-nitro-7-glutathionyl-8-hydroxy-7,8-dihydronaphthalene glutathione-lyase (epoxide-forming), EC 2.5.1.18
   GSH + 1-Nitronaphthalene-7,8-oxide <-> 1-Nitro-7-glutathionyl-8-hydroxy-7,8-dihydronaphthalene  (cytosol)
   Genes: NODE_1_1343020_1343622

7. 1-nitro-5-hydroxy-6-glutathionyl-5,6-dihydronaphthalene glutathione-lyase (epoxide-forming), EC 2.5.1.18
   GSH + 1-Nitronaphthalene-5,6-oxide <-> 1-Nitro-5-hydroxy-6-glutathionyl-5,6-dihydronaphthalene  (cytosol)
   Genes: NODE_1_1343020_1343622

8. 1-nitro-5-glutathionyl-6-hydroxy-5,6-dihydronaphthalene glutathione-lyase (epoxide-forming), EC 2.5.1.18
   GSH + 1-Nitronaphthalene-5,6-oxide <-> 1-Nitro-5-glutathionyl-6-hydroxy-5,6-dihydronaphthalene  (cytosol)
   Genes: NODE_1_1343020_1343622

9. 3,4-dihydro-3-hydroxy-4-S-glutathionyl bromobenzene glutathione-lyase (epoxide-forming), EC 2.5.1.18
   GSH + Bromobenzene-3,4-oxide <-> 3,4-Dihydro-3-hydroxy-4-S-glutathionyl bromobenzene  (cytosol)
   Genes: NODE_1_1343020_1343622

10. 2,3-dihydro-2-S-glutathionyl-3-hydroxy bromobenzene glutathione-lyase (epoxide-forming), EC 2.5.1.18
   GSH + Bromobenzene-2,3-oxide <-> 2,3-Dihydro-2-S-glutathionyl-3-hydroxy bromobenzene  (cytosol)
   Genes: NODE_1_1343020_1343622

11. 4,5-dihydro-4-hydroxy-5-S-glutathionyl-benzo[a]pyrene glutathione-lyase (epoxide-forming), EC 2.5.1.18
   GSH + Benzo[a]pyrene-4,5-oxide <-> 4,5-Dihydro-4-hydroxy-5-S-glutathionyl-benzo[a]pyrene  (cytosol)
   Genes: NODE_1_1343020_1343622

12. 7,8-dihydro-7-hydroxy-8-S-glutathionyl-benzo[a]pyrene hydrolase, EC 2.5.1.18
   GSH + Benzo[a]pyrene-7,8-diol <-> H2O + 7,8-Dihydro-7-hydroxy-8-S-glutathionyl-benzo[a]pyrene  (cytosol)
   Genes: NODE_1_1343020_1343622

13. 7,8-dihydro-7-hydroxy-8-S-glutathionyl-benzo[a]pyrene hydrolase, EC 2.5.1.18
   GSH + Benzo[a]pyrene-cis-7,8-dihydrodiol <-> H2O + 7,8-Dihydro-7-hydroxy-8-S-glutathionyl-benzo[a]pyrene  (cytosol)
   Genes: NODE_1_1343020_1343622

14. 1,1-dichloroethylene-epoxide:glutathione S-(chloroepoxyethyl)transferase [2-(S-glutathionyl)acetyl-chloride-forming], EC 2.5.1.18
   GSH + 2,2-Dichlorooxirane <-> H+ + Cl- + 2-(S-Glutathionyl)acetyl chloride  (cytosol)
   Genes: NODE_1_1343020_1343622

15. chloroacetyl-chloride:glutathione S-chloroacetyltransferase, EC 2.5.1.18
   GSH + Chloroacetyl chloride <-> H+ + Cl- + S-(2-Chloroacetyl)glutathione  (cytosol)
   Genes: NODE_1_1343020_1343622

16. trichloroethene:glutathione S-(1,2-dichlorovinyl)transferase, EC 2.5.1.18
   GSH + TCE <-> H+ + Cl- + DCVG  (cytosol)
   Genes: NODE_1_1343020_1343622

17. 2-(S-glutathionyl)acetyl-chloride:glutathione 2-(S-glutathionyl)acetyltransferase, EC 2.5.1.18
   GSH + 2-(S-Glutathionyl)acetyl chloride <-> H+ + Cl- + 2-(S-Glutathionyl)acetyl glutathione  (cytosol)
   Genes: NODE_1_1343020_1343622

18. 1,2-dibromoethane:glutathione ethylenetransferase (episulfonium-forming), EC 2.5.1.18
   GSH + 1,2-Dibromoethane <-> H+ + 2 HBr + Glutathione episulfonium ion  (cytosol)
   Genes: NODE_1_1343020_1343622

19. 2-bromoacetaldehyde:glutathione S-(formylmethyl)transferase, EC 2.5.1.18
   GSH + 2-Bromoacetaldehyde <-> H+ + HBr + S-(Formylmethyl)glutathione  (cytosol)
   Genes: NODE_1_1343020_1343622

20. RX:glutathione R-transferase, EC 2.5.1.18
   GSH + RX <-> H+ + HX + R-S-Glutathione  (cytosol)
   Genes: NODE_1_1343020_1343622

21. R-nitrile:glutathione R-transferase, EC 2.5.1.18
   GSH + R-CN <-> H+ + HCN + R-S-Glutathione  (cytosol)
   Genes: NODE_1_1343020_1343622

22. 4-glutathionyl cyclophosphamide hydrolase, EC 2.5.1.18
   GSH + Aldophosphamide -> H2O + 4-Glutathionyl cyclophosphamide  (cytosol)
   Genes: NODE_1_1343020_1343622

23. glutathione-S-transferase, EC 2.5.1.18
   GSH + 2,3-Epoxyaflatoxin B1 <-> Aflatoxin B1exo-8,9-epoxide-GSH  (cytosol)
   Genes: NODE_1_1343020_1343622

Subsystem: camalexin biosynthesis